Fatty acid oxidation in Homo sapiens (part 2 of 3)
Subsystem of blankName (saracardoso/Metabolic_Models), a genome-scale metabolic model of Homo sapiens. It holds 455 reactions and 65 genes.

161. Transport of (S)-3-Hydroxytetradecanoyl Coenzyme A from Mitochondria into the Cytosol (MAR06586)
   (S)-3-hydroxytetradecanoyl-CoA [mitochondria] ⇌ (S)-3-hydroxytetradecanoyl-CoA [cytosol]
   Genes: DBI
   Evidence: PMID 20511713, 11859412, 16908521, 8001684

162. Fatty Acid Beta Oxidation (C16->C16Oh), Mitochondrial (MAR05329)
   FAD + H2O + palmitoyl-CoA → FADH2 + 3-Hydroxyhexadecanoyl Coenzyme A  (mitochondria)
   Genes: ACADVL and HADHA
   Evidence: PMID 9510849, 10657369

163. Transport of 3-Hydroxyhexadecanoylcoa from Mitochondria into the Cytosol (MAR06491)
   3-Hydroxyhexadecanoyl Coenzyme A [mitochondria] ⇌ 3-Hydroxyhexadecanoyl Coenzyme A [cytosol]
   Genes: DBI
   Evidence: PMID 20511713, 11859412, 16908521, 8001684

164. Fatty Acid Beta Oxidation (C18->C18Oh), Mitochondrial (MAR05371)
   FAD + H2O + stearoyl-CoA → FADH2 + (S)-3-Hydroxyoctadecanoyl Coenzyme A  (mitochondria)
   Genes: ACADVL and HADHA
   Evidence: PMID 11751554

165. Transport of (S)-3-Hydroxyoctadecanoyl Coenzyme A from Mitochondria into the Cytosol (MAR06528)
   (S)-3-Hydroxyoctadecanoyl Coenzyme A [mitochondria] ⇌ (S)-3-Hydroxyoctadecanoyl Coenzyme A [cytosol]
   Genes: DBI
   Evidence: PMID 20511713, 11859412, 16908521, 8001684

166. Beta Oxidation of Fatty Acid (MAR00874), EC 4.2.1.74
   CoA + dihomo-gamma-linolenoyl-CoA + FAD + H2O + NAD+ → acetyl-CoA + FADH2 + gamma-linolenoyl-CoA + H+ + NADH  (mitochondria)
   Genes: ACADM or ACADS

167. Beta Oxidation of Fatty Acid (MAR00799), EC 4.2.1.74
   5 CoA + gamma-linolenoyl-CoA + 5 H2O + 5 NAD+ + 2 O2 → 5 acetyl-CoA + 5 H+ + 2 H2O2 + 5 NADH + octanoyl-CoA  (mitochondria)
   Genes: ACADM or ACADS

168. Fatty Acid Beta Oxidation (C18:3->C16:3), Mitochondrial (MAR05358)
   CoA + FAD + gamma-linolenoyl-CoA + H2O + NAD+ → acetyl-CoA + FADH2 + H+ + NADH + 4,7,10-Hexadecatrienoyl Coenzyme A  (mitochondria)
   Genes: ACADVL and HADHA and HADHB
   Evidence: PMID 20195903, 20490924, 17143551

169. Fatty Acid Beta Oxidation (C16:3->C16:4), Mitochondrial (MAR05195)
   FAD + 4,7,10-Hexadecatrienoyl Coenzyme A → FADH2 + 2,4,7,10-Hexadecatetraenoyl Coenzyme A  (mitochondria)
   Genes: ACADVL
   Evidence: PMID 17374501

170. Fatty Acid Beta Oxidation (C16:4->C16:3), Mitochondrial (MAR05302)
   H+ + NADPH + 2,4,7,10-Hexadecatetraenoyl Coenzyme A → NADP+ + 3,7,10-Hexadecatrienoyl Coenzyme A  (mitochondria)
   Genes: DECR1
   Evidence: PMID 7818482

171. Isomerization (C16:3), Mitochondrial (MAR05229)
   3,7,10-Hexadecatrienoyl Coenzyme A → 2,7,10-Hexadecatrienoyl Coenzyme A  (mitochondria)
   Genes: ECI1
   Evidence: PMID 15351645

172. Fatty Acid Beta Oxidation (C16:3->C14:2), Mitochondrial (MAR05208)
   CoA + H2O + NAD+ + 2,7,10-Hexadecatrienoyl Coenzyme A → acetyl-CoA + H+ + NADH + 5,8-Tetradecadienoyl Coenzyme A  (mitochondria)
   Genes: HADHA and HADHB
   Evidence: PMID 20195903, 20490924, 17143551

173. Fatty Acid Beta Oxidation (C14:2->C12:2), Mitochondrial (MAR05123)
   CoA + FAD + H2O + NAD+ + 5,8-Tetradecadienoyl Coenzyme A → acetyl-CoA + FADH2 + H+ + NADH + 3,6-Dodecadienoyl Coenzyme A  (mitochondria)
   Genes: ACADVL and HADHA and HADHB
   Evidence: PMID 20195903, 20490924, 17143551

174. Isomerization (C12:2), Mitochondrial (MAR05075)
   3,6-Dodecadienoyl Coenzyme A → 2,6-Dodecadienoyl Coenzyme A  (mitochondria)
   Genes: ECI1
   Evidence: PMID 15351645

175. Fatty Acid Beta Oxidation (C12:2->C10:1), Mitochondrial (MAR05072)
   CoA + H2O + NAD+ + 2,6-Dodecadienoyl Coenzyme A → 4-cis-decenoyl-CoA + acetyl-CoA + H+ + NADH  (mitochondria)
   Genes: ECHS1 and HADH and ACAA2
   Evidence: PMID 20195903, 20490924, 17143551

176. Acyl Coenzyme A Oxidase (MAR04003), EC 1.3.3.6
   4-cis-decenoyl-CoA + O2 → 2-trans-4-cis-decadienoyl-CoA + H2O2  (mitochondria)
   Genes: ACOX1
   Evidence: PMID 11356164, 7775433

177. Reduction (C10:2->C10:1), Mitochondrial (MAR04970)
   2-trans-4-cis-decadienoyl-CoA + H+ + NADPH → NADP+ + trans-3-decenoyl-CoA  (mitochondria)
   Genes: DECR1
   Evidence: PMID 7818482

178. Beta Oxidation Fatty Acid (MAR00922), EC 4.2.1.74
   (8Z,11Z,14Z,17Z)-eicosatetraenoyl-CoA + CoA + FAD + H2O + NAD+ → (6Z,9Z,12Z,15Z)-octadecatetraenoyl-CoA + acetyl-CoA + FADH2 + H+ + NADH  (mitochondria)
   Genes: ACADM or ACADS

179. Beta Oxidation of Fatty Acid (MAR00818), EC 4.2.1.74
   (6Z,9Z,12Z,15Z)-octadecatetraenoyl-CoA + 5 CoA + FAD + 5 H2O + 5 NAD+ → 5 acetyl-CoA + FADH2 + 5 H+ + 5 NADH + octanoyl-CoA  (mitochondria)
   Genes: ACADM or ACADS

180. Fatty Acid Beta Oxidation (C18:4->C16:4), Mitochondrial (MAR05365)
   (6Z,9Z,12Z,15Z)-octadecatetraenoyl-CoA + CoA + FAD + H2O + NAD+ → acetyl-CoA + FADH2 + H+ + NADH + 4,7,10,13-Hexadecatetraenoyl Coenzyme A  (mitochondria)
   Genes: ACADVL and HADHA and HADHB
   Evidence: PMID 20195903, 20490924, 17143551

181. Fatty Acid Beta Oxidation (C16:4->C16:5), Mitochondrial (MAR05298)
   FAD + 4,7,10,13-Hexadecatetraenoyl Coenzyme A → FADH2 + 2,4,7,10,13-Hexadecapentaenoyl Coenzyme A  (mitochondria)
   Genes: ACADVL
   Evidence: PMID 17374501

182. Fatty Acid Beta Oxidation (C16:5->C16:4), Mitochondrial (MAR05312)
   H+ + NADPH + 2,4,7,10,13-Hexadecapentaenoyl Coenzyme A → NADP+ + 3,7,10,13-Hexadecatetraenoyl Coenzyme A  (mitochondria)
   Genes: DECR1
   Evidence: PMID 7818482

183. Isomerization (C16:4), Mitochondrial (MAR05306)
   3,7,10,13-Hexadecatetraenoyl Coenzyme A → 2,7,10,13-Hexadecatetraenoyl Coenzyme A  (mitochondria)
   Genes: ECI1
   Evidence: PMID 15351645

184. Fatty Acid Beta Oxidation (C16:4->C14:3), Mitochondrial (MAR05242)
   CoA + H2O + NAD+ + 2,7,10,13-Hexadecatetraenoyl Coenzyme A → acetyl-CoA + H+ + NADH + 5,8,11-Tetradecatrienoyl Coenzyme A  (mitochondria)
   Genes: HADHA and HADHB
   Evidence: PMID 20195903, 20490924, 17143551

185. Beta Oxidation of Long Chain Fatty Acid (MAR00930), EC 4.2.1.74
   (7Z,10Z,13Z,16Z)-docosatetraenoyl-CoA + CoA + FAD + H2O + NAD+ → acetyl-CoA + arachidonyl-CoA + FADH2 + H+ + NADH  (mitochondria)
   Genes: ACADM or ACADS

186. Beta Oxidation of Long Chain Fatty Acid (MAR00916), EC 1.3.99.3
   arachidonyl-CoA + 9 CoA + 5 FAD + 9 H2O + 9 NAD+ → 10 acetyl-CoA + 5 FADH2 + 9 H+ + 9 NADH  (mitochondria)
   Genes: ACADM or ACADS
   Evidence: PMID 2565344, 3035565

187. Beta Oxidation of Long Chain Fatty Acid (MAR00965), EC 4.2.1.74
   (4Z,7Z,10Z,13Z,16Z)-docosapentaenoyl-CoA + CoA + H2O + NAD+ + O2 → (5Z,8Z,11Z,14Z,17Z)-eicosapentaenoyl-CoA + acetyl-CoA + H+ + H2O2 + NADH  (mitochondria)
   Genes: ACADM or ACADS

188. Beta Oxidation of Fatty Acid (MAR00923), EC 4.2.1.74
   (5Z,8Z,11Z,14Z,17Z)-eicosapentaenoyl-CoA + CoA + H2O + NAD+ → (6Z,9Z,12Z,15Z)-octadecatetraenoyl-CoA + acetyl-CoA + H+ + NADH  (mitochondria)
   Genes: ACADM or ACADS

189. Beta Oxidation of Long Chain Fatty Acid (MAR00970), EC 4.2.1.74
   (4Z,7Z,10Z,13Z,16Z,19Z)-docosahexaenoyl-CoA + CoA + H2O + NAD+ → (5Z,8Z,11Z,14Z,17Z)-eicosapentaenoyl-CoA + acetyl-CoA + H+ + NADH  (mitochondria)
   Genes: ACADM or ACADS
   Evidence: PMID 2565344, 3035565

190. Beta Oxidation of Long Chain Fatty Acid (MAR00975), EC 4.2.1.74
   (15Z)-tetracosenoyl-CoA + 3 CoA + 3 H2O + 3 NAD+ + 3 O2 → 3 acetyl-CoA + 3 H+ + 3 H2O2 + 3 NADH + oleoyl-CoA  (peroxisome)
   Genes: (ACAA1 and HSD17B4 and ACOX1) or (ACAA1 and EHHADH and ACOX1)

191. Acetyl Coenzyme A C-Acyltransferase (MAR03483), EC 2.3.1.16
   3-oxo-all-cis-6,9,12,15,18-tetracosapentaenoyl-CoA + CoA + 2 H+ ⇌ acetyl-CoA + (7Z,10Z,13Z,16Z)-docosatetraenoyl-CoA  (peroxisome)
   Genes: ACAA1
   Evidence: PMID 11734209

192. Beta Oxidation of Long Chain Fatty Acid (MAR00952), EC 4.2.1.74
   CoA + H2O + NAD+ + O2 + (7Z,10Z,13Z,16Z)-docosatetraenoyl-CoA → acetyl-CoA + arachidonyl-CoA + H+ + H2O2 + NADH  (peroxisome)
   Genes: (ACAA1 and HSD17B4 and ACOX1) or (ACAA1 and EHHADH and ACOX1)

193. Palmitoyl Coenzyme A:L-Carnitine O-Palmitoyltransferase (MAR02123), EC 2.3.1.21
   arachidonyl-CoA + L-carnitine → CoA + arachidonyl-carnitine  (peroxisome)
   Genes: CPT1A and CPT2
   Evidence: PMID 1735445, 1988962, 2355017, 6361812, 7892212

194. Beta Oxidation of Long Chain Fatty Acid (MAR00977), EC 4.2.1.74
   (9Z,12Z,15Z,18Z)-tetracosatetraenoyl-CoA + CoA + H2O + NAD+ + O2 → acetyl-CoA + H+ + H2O2 + NADH + (7Z,10Z,13Z,16Z)-docosatetraenoyl-CoA  (peroxisome)
   Genes: (ACAA1 and HSD17B4 and ACOX1) or (ACAA1 and EHHADH and ACOX1)

195. Beta Oxidation of Long Chain Fatty Acid (MAR00978), EC 4.2.1.74
   (9Z,12Z,15Z,18Z,21Z)-tetracosapentaenoyl-CoA + CoA + H2O + NAD+ + O2 → acetyl-CoA + H+ + H2O2 + NADH + (7Z,10Z,13Z,16Z,19Z)-docosapentaenoyl-CoA  (peroxisome)
   Genes: (ACAA1 and HSD17B4 and ACOX1) or (ACAA1 and EHHADH and ACOX1)

196. Beta Oxidation of Long Chain Fatty Acid (MAR00982), EC 4.2.1.74
   (6Z,9Z,12Z,15Z,18Z)-tetracosapentaenoyl-CoA + CoA + H2O + NAD+ + O2 → (4Z,7Z,10Z,13Z,16Z)-docosapentaenoyl-CoA + acetyl-CoA + H+ + H2O2 + NADH  (peroxisome)
   Genes: (ACAA1 and HSD17B4 and ACOX1) or (ACAA1 and EHHADH and ACOX1)

197. Beta Oxidation of Long Chain Fatty Acid (MAR00968), EC 4.2.1.74
   (4Z,7Z,10Z,13Z,16Z)-docosapentaenoyl-CoA + CoA + H2O + NAD+ + O2 → acetyl-CoA + H+ + H2O2 + NADH + (5Z,8Z,11Z,14Z,17Z)-eicosapentaenoyl-CoA  (peroxisome)
   Genes: (ACAA1 and HSD17B4 and ACOX1) or (ACAA1 and EHHADH and ACOX1)

198. Beta Oxidation of Long Chain Fatty Acid (MAR00927), EC 4.2.1.74
   CoA + H2O + NAD+ + (5Z,8Z,11Z,14Z,17Z)-eicosapentaenoyl-CoA → acetyl-CoA + H+ + NADH + (6Z,9Z,12Z,15Z)-octadecatetraenoyl-CoA  (peroxisome)
   Genes: (ACAA1 and EHHADH and ACOX1) or (ACAA1 and HSD17B4 and ACOX1)

199. Beta Oxidation of Long Chain Fatty Acid (MAR00833), EC 4.2.1.74
   5 CoA + 5 H2O + 5 NAD+ + O2 + (6Z,9Z,12Z,15Z)-octadecatetraenoyl-CoA → 5 acetyl-CoA + 5 H+ + H2O2 + 5 NADH + octanoyl-CoA  (peroxisome)
   Genes: (ACAA1 and HSD17B4 and ACOX1) or (ACAA1 and EHHADH and ACOX1)

200. Fatty Acid Beta Oxidation (C8->C6), Peroxisomal (MAR06344)
   CoA + H2O + NAD+ + O2 + octanoyl-CoA → acetyl-CoA + H+ + H2O2 + hexanoyl-CoA + NADH  (peroxisome)
   Genes: ACAA1 and EHHADH and HSD17B4 and ACOX1
   Evidence: PMID 11411544

201. Fatty Acid Beta Oxidation (C6->C4), Peroxisomal (MAR06284)
   CoA + H2O + hexanoyl-CoA + NAD+ + O2 → acetyl-CoA + butyryl-CoA + H+ + H2O2 + NADH  (peroxisome)
   Genes: ACAA1 and EHHADH and HSD17B4 and ACOX1
   Evidence: PMID 11356164

202. Acylcoa Hydrolase, Peroxisome (MAR10377)
   H2O + hexanoyl-CoA → CoA + H+ + Hexanoate (N-C6:0)  (peroxisome) Closed in the default model.

203. Fatty Acid Beta Oxidation (C18:4->C16:4), Peroxisomal (MAR05366)
   CoA + H2O + NAD+ + O2 + (6Z,9Z,12Z,15Z)-octadecatetraenoyl-CoA → acetyl-CoA + H+ + H2O2 + NADH + 4,7,10,13-Hexadecatetraenoyl Coenzyme A  (peroxisome)
   Genes: ACAA1 and EHHADH and HSD17B4 and ACOX1
   Evidence: PMID 20558530

204. Fatty Acid Beta Oxidation (C16:4->C16:5), Peroxisomal (MAR05300)
   O2 + 4,7,10,13-Hexadecatetraenoyl Coenzyme A → H2O2 + 2,4,7,10,13-Hexadecapentaenoyl Coenzyme A  (peroxisome)
   Genes: ACOX1
   Evidence: PMID 18536048, 17458872

205. Fatty Acid Beta Oxidation (C16:5->C16:4), Peroxisomal (MAR05321)
   H+ + NADPH + 2,4,7,10,13-Hexadecapentaenoyl Coenzyme A → NADP+ + 3,7,10,13-Hexadecatetraenoyl Coenzyme A  (peroxisome)
   Genes: DECR2
   Evidence: PMID 11514237

206. Isomerization (C16:4), Peroxisomal (MAR05309)
   3,7,10,13-Hexadecatetraenoyl Coenzyme A → 2,7,10,13-Hexadecatetraenoyl Coenzyme A  (peroxisome)
   Genes: EHHADH or ECI2
   Evidence: PMID 1495956, 2303409, 10419495, 3582650

207. Fatty Acid Beta Oxidation (C16:4->C14:3), Peroxisomal (MAR05256)
   CoA + H2O + NAD+ + 2,7,10,13-Hexadecatetraenoyl Coenzyme A → acetyl-CoA + H+ + NADH + 5,8,11-Tetradecatrienoyl Coenzyme A  (peroxisome)
   Genes: ACAA1 and EHHADH and HSD17B4
   Evidence: PMID 7876265, 20558530

208. Fatty Acid Beta Oxidation (C14:3->C12:3), Peroxisomal (MAR05178)
   CoA + H2O + NAD+ + O2 + 5,8,11-Tetradecatrienoyl Coenzyme A → acetyl-CoA + H+ + H2O2 + NADH + 3,6,9-Dodecatrienoyl Coenzyme A  (peroxisome)
   Genes: ACAA1 and EHHADH and HSD17B4 and ACOX1
   Evidence: PMID 20558530

209. Isomerization (C12:3), Peroxisomal (MAR05093)
   3,6,9-Dodecatrienoyl Coenzyme A → 2,6,9-Dodecatrienoyl Coenzyme A  (peroxisome)
   Genes: EHHADH or ECI2
   Evidence: PMID 1495956, 2303409, 10419495, 3582650

210. Fatty Acid Beta Oxidation (C12:3->C10:2), Peroxisomal (MAR05086)
   CoA + H2O + NAD+ + 2,6,9-Dodecatrienoyl Coenzyme A → acetyl-CoA + H+ + NADH + 4,7-Decadienoyl Coenzyme A  (peroxisome)
   Genes: ACAA1 and EHHADH and HSD17B4
   Evidence: PMID 20558530, 20064629

211. Fatty Acid Beta Oxidation (C10:2->C10:3), Peroxisomal (MAR04981)
   O2 + 4,7-Decadienoyl Coenzyme A → H2O2 + 2,4,7-Decatrienoyl Coenzyme A  (peroxisome)
   Genes: ACOX1
   Evidence: PMID 18536048, 17458872

212. Fatty Acid Beta Oxidation (C10:3->C10:2), Peroxisomal (MAR05017)
   H+ + NADPH + 2,4,7-Decatrienoyl Coenzyme A → NADP+ + 3,7-Decadienoyl Coenzyme A  (peroxisome)
   Genes: DECR2
   Evidence: PMID 11514237

213. Isomerization (C10:2), Peroxisomal (MAR04991)
   3,7-Decadienoyl Coenzyme A → 2,7-Decadienoyl Coenzyme A  (peroxisome)
   Genes: EHHADH or ECI2
   Evidence: PMID 1495956, 2303409, 10419495, 3582650

214. Fatty Acid Beta Oxidation (C10:2->C8:1), Peroxisomal (MAR04987)
   CoA + H2O + NAD+ + 2,7-Decadienoyl Coenzyme A → acetyl-CoA + H+ + NADH + 5-Octenoyl Coenzyme A  (peroxisome)
   Genes: ACAA1 and EHHADH and HSD17B4
   Evidence: PMID 20558530

215. Fatty Acid Beta Oxidation (C8:1->C6:1), Peroxisomal (MAR06322)
   CoA + H2O + NAD+ + O2 + 5-Octenoyl Coenzyme A → acetyl-CoA + H+ + H2O2 + NADH + 3-Hexenoyl Coenzyme A  (peroxisome)
   Genes: ACAA1 and EHHADH and HSD17B4 and ACOX1
   Evidence: PMID 20558530

216. Isomerization (C6:1), Peroxisomal (MAR06282)
   3-Hexenoyl Coenzyme A → (2E)-hexenoyl-CoA  (peroxisome)
   Genes: EHHADH or ECI2
   Evidence: PMID 1495956, 2303409, 10419495, 3582650

217. Fatty Acid Beta Oxidation (C6:1->C4:0), Peroxisomal (MAR06280)
   (2E)-hexenoyl-CoA + CoA + H2O + NAD+ → acetyl-CoA + butyryl-CoA + H+ + NADH  (peroxisome)
   Genes: ACAA1 and EHHADH and HSD17B4
   Evidence: PMID 20064629

218. Fatty Acid Beta Oxidation (C22:5->C22:6), Peroxisomal (MAR05382)
   (4Z,7Z,10Z,13Z,16Z)-docosapentaenoyl-CoA + O2 → H2O2 + 2,4,7,10,13,16-Docosahexenoyl Coenzyme A  (peroxisome)
   Genes: ACOX1
   Evidence: PMID 18536048, 17458872

219. Fatty Acid Beta Oxidation (C22:6->C22:5), Peroxisomal (MAR05405)
   H+ + NADPH + 2,4,7,10,13,16-Docosahexenoyl Coenzyme A → NADP+ + 3,7,10,13,16-Docosapentenoyl Coenzyme A  (peroxisome)
   Genes: DECR2
   Evidence: PMID 11514237

220. Isomerization (C22:5), Peroxisomal (MAR05402)
   3,7,10,13,16-Docosapentenoyl Coenzyme A → 2,7,10,13,16-Docosapentenoyl Coenzyme A  (peroxisome)
   Genes: EHHADH or ECI2
   Evidence: PMID 1495956, 2303409, 10419495, 3582650

221. Fatty Acid Beta Oxidation (C22:5->C20:4), Peroxisomal (MAR05379)
   CoA + H2O + NAD+ + 2,7,10,13,16-Docosapentenoyl Coenzyme A → acetyl-CoA + H+ + NADH + 5,8,11,14-Eicosatetraenoyl Coenzyme A  (peroxisome)
   Genes: ACAA1 and EHHADH and HSD17B4
   Evidence: PMID 20064629

222. Fatty Acid Beta Oxidation (C20:4->C20:5), Peroxisomal (MAR05374)
   O2 + 5,8,11,14-Eicosatetraenoyl Coenzyme A → H2O2 + 2,5,8,11,14-Eicosapentaenoyl Coenzyme A  (peroxisome)
   Genes: ACOX1
   Evidence: PMID 18536048, 17458872

223. Fatty Acid Beta Oxidation (C20:5->C18:4), Peroxisomal (MAR05375)
   CoA + H2O + NAD+ + 2,5,8,11,14-Eicosapentaenoyl Coenzyme A → acetyl-CoA + H+ + NADH + 3,6,9,12-Octadecatetraenoyl Coenzyme A  (peroxisome)
   Genes: ACAA1 and EHHADH and HSD17B4
   Evidence: PMID 20064629

224. Isomerization (C18:4), Peroxisomal (MAR05368)
   3,6,9,12-Octadecatetraenoyl Coenzyme A → 2,6,9,12-Octadecatetraenoyl Coenzyme A  (peroxisome)
   Genes: EHHADH or ECI2
   Evidence: PMID 1495956, 2303409, 10419495, 3582650

225. Fatty Acid Beta Oxidation (C18:4->C16:3), Peroxisomal (MAR05364)
   CoA + H2O + NAD+ + 2,6,9,12-Octadecatetraenoyl Coenzyme A → acetyl-CoA + H+ + NADH + 4,7,10-Hexadecatrienoyl Coenzyme A  (peroxisome)
   Genes: ACAA1 and EHHADH and HSD17B4
   Evidence: PMID 20064629

226. Fatty Acid Beta Oxidation (C16:3->C16:4), Peroxisomal (MAR05196)
   O2 + 4,7,10-Hexadecatrienoyl Coenzyme A → H2O2 + 2,4,7,10-Hexadecatetraenoyl Coenzyme A  (peroxisome)
   Genes: ACOX1
   Evidence: PMID 18536048, 17458872

227. Fatty Acid Beta Oxidation (C16:4->C16:3), Peroxisomal (MAR05293)
   H+ + NADPH + 2,4,7,10-Hexadecatetraenoyl Coenzyme A → NADP+ + 3,7,10-Hexadecatrienoyl Coenzyme A  (peroxisome)
   Genes: DECR2
   Evidence: PMID 11514237

228. Isomerization (C16:3), Peroxisomal (MAR05235)
   3,7,10-Hexadecatrienoyl Coenzyme A → 2,7,10-Hexadecatrienoyl Coenzyme A  (peroxisome)
   Genes: EHHADH or ECI2
   Evidence: PMID 1495956, 2303409, 10419495, 3582650

229. Fatty Acid Beta Oxidation (C16:3->C14:2), Peroxisomal (MAR05193)
   CoA + H2O + NAD+ + 2,7,10-Hexadecatrienoyl Coenzyme A → acetyl-CoA + H+ + NADH + 5,8-Tetradecadienoyl Coenzyme A  (peroxisome)
   Genes: ACAA1 and EHHADH and HSD17B4
   Evidence: PMID 20558530

230. Fatty Acid Beta Oxidation (C14:2->C12:2), Peroxisomal (MAR05175)
   CoA + H2O + NAD+ + O2 + 5,8-Tetradecadienoyl Coenzyme A → acetyl-CoA + H+ + H2O2 + NADH + 3,6-Dodecadienoyl Coenzyme A  (peroxisome)
   Genes: ACAA1 and EHHADH and HSD17B4 and ACOX1
   Evidence: PMID 20558530

231. Isomerization (C12:2), Peroxisomal (MAR05081)
   3,6-Dodecadienoyl Coenzyme A → 2,6-Dodecadienoyl Coenzyme A  (peroxisome)
   Genes: EHHADH or ECI2
   Evidence: PMID 1495956, 2303409, 10419495, 3582650

232. Fatty Acid Beta Oxidation (C12:2->C10:1), Peroxisomal (MAR06483)
   CoA + H2O + NAD+ + 2,6-Dodecadienoyl Coenzyme A → 4-cis-decenoyl-CoA + acetyl-CoA + H+ + NADH  (peroxisome)
   Genes: ACAA1 and EHHADH and HSD17B4
   Evidence: PMID 20558530

233. RE1519X (MAR02818), EC 1.3.99.13
   4-cis-decenoyl-CoA + FAD → 2-trans-4-cis-decadienoyl-CoA + FADH2  (peroxisome)
   Genes: ACOX3 or ACOX1
   Evidence: PMID 10407780, 11356167, 8973539

234. Fatty Acid Beta Oxidation (C10:2->C10:1), Peroxisomal (MAR04974)
   2-trans-4-cis-decadienoyl-CoA + H+ + NADPH → NADP+ + trans-3-decenoyl-CoA  (peroxisome)
   Genes: DECR2
   Evidence: PMID 11514237

235. Fatty Acid Beta Oxidation (C10:1->C10:2), Peroxisomal (MAR04966)
   4-cis-decenoyl-CoA + O2 → 2-trans-4-cis-decadienoyl-CoA + H2O2  (peroxisome)
   Genes: ACOX1
   Evidence: PMID 18536048, 17458872

236. Beta Oxidation of Long Chain Fatty Acid (MAR01001), EC 4.2.1.74
   (6Z,9Z,12Z,15Z,18Z,21Z)-tetracosahexaenoyl-CoA + CoA + H2O + NAD+ + O2 → (4Z,7Z,10Z,13Z,16Z,19Z)-docosahexaenoyl-CoA + acetyl-CoA + H+ + H2O2 + NADH  (peroxisome)
   Genes: (ACAA1 and HSD17B4 and ACOX1) or (ACAA1 and EHHADH and ACOX1)

237. Beta Oxidation of Long Chain Fatty Acid (MAR00972), EC 4.2.1.74
   (4Z,7Z,10Z,13Z,16Z,19Z)-docosahexaenoyl-CoA + CoA + H2O + NAD+ → acetyl-CoA + H+ + NADH + (5Z,8Z,11Z,14Z,17Z)-eicosapentaenoyl-CoA  (peroxisome)
   Genes: (ACAA1 and HSD17B4 and ACOX1) or (ACAA1 and EHHADH and ACOX1)

238. Beta Oxidation of Long Chain Fatty Acid (MAR01005), EC 4.2.1.74
   CoA + H2O + hexacosanoyl-CoA + NAD+ + O2 → acetyl-CoA + H+ + H2O2 + NADH + tetracosanoyl-CoA  (peroxisome)
   Genes: (ACAA1 and HSD17B4 and ACOX1) or (ACAA1 and EHHADH and ACOX1)

239. Beta Oxidation of Long Chain Fatty Acid (MAR00974), EC 4.2.1.74
   2 CoA + 2 H2O + 2 NAD+ + 2 O2 + tetracosanoyl-CoA → 2 acetyl-CoA + eicosanoyl-CoA + 2 H+ + 2 H2O2 + 2 NADH  (peroxisome)
   Genes: (ACAA1 and HSD17B4 and ACOX1) or (ACAA1 and EHHADH and ACOX1)

240. Beta Oxidation of Long Chain Fatty Acid (MAR00872), EC 4.2.1.74
   CoA + eicosanoyl-CoA + H2O + NAD+ + O2 → acetyl-CoA + H+ + H2O2 + NADH + stearoyl-CoA  (peroxisome)
   Genes: (ACAA1 and HSD17B4 and ACOX1) or (ACAA1 and EHHADH and ACOX1)

241. Beta Oxidation of Long Chain Fatty Acid (MAR00777), EC 2.3.1.16
   CoA + H2O + NAD+ + O2 + stearoyl-CoA → acetyl-CoA + H+ + H2O2 + NADH + palmitoyl-CoA  (peroxisome)
   Genes: (ACAA1 and HSD17B4 and ACOX1) or (ACAA1 and EHHADH and ACOX1)

242. Beta Oxidation of Long Chain Fatty Acid (MAR00759), EC 4.2.1.74
   4 CoA + 4 H2O + 4 NAD+ + 4 O2 + palmitoyl-CoA → 4 acetyl-CoA + 4 H+ + 4 H2O2 + 4 NADH + octanoyl-CoA  (peroxisome)
   Genes: (ACAA1 and HSD17B4 and ACOX1) or (ACAA1 and EHHADH and ACOX1)

243. Palmitoyl Coenzyme A:L-Carnitine O-Palmitoyltransferase (MAR02121), EC 2.3.1.21
   L-carnitine + palmitoyl-CoA ⇌ CoA + L-palmitoylcarnitine  (peroxisome)
   Genes: CPT1A and CPT2
   Evidence: PMID 1735445, 1988962, 2355017, 6361812, 7892212

244. Fatty Acid Beta Oxidation (C16->C14), Peroxisomal (MAR05327)
   CoA + H2O + NAD+ + O2 + palmitoyl-CoA → acetyl-CoA + H+ + H2O2 + myristoyl-CoA + NADH  (peroxisome)
   Genes: ACAA1 and EHHADH and HSD17B4 and ACOX1
   Evidence: PMID 11411544, 7876265

245. Fatty Acid Beta Oxidation (C14->C12), Peroxisomal (MAR05180)
   CoA + H2O + myristoyl-CoA + NAD+ + O2 → acetyl-CoA + H+ + H2O2 + lauroyl-CoA + NADH  (peroxisome)
   Genes: ACAA1 and EHHADH and HSD17B4 and ACOX1
   Evidence: PMID 11411544

246. Fatty Acid Beta Oxidation (C12->C10), Peroxisomal (MAR05097)
   CoA + H2O + lauroyl-CoA + NAD+ + O2 → acetyl-CoA + decanoyl-CoA + H+ + H2O2 + NADH  (peroxisome)
   Genes: ACAA1 and EHHADH and HSD17B4 and ACOX1
   Evidence: PMID 11411544

247. Fatty Acid Beta Oxidation (C10->C8), Peroxisomal (MAR05025)
   CoA + decanoyl-CoA + H2O + NAD+ + O2 → acetyl-CoA + H+ + H2O2 + NADH + octanoyl-CoA  (peroxisome)
   Genes: ACAA1 and EHHADH and HSD17B4 and ACOX1
   Evidence: PMID 11411544

248. Fatty Acid Beta Oxidation (C24->C22), Peroxisomal (MAR05431)
   CoA + H2O + NAD+ + O2 + tetracosanoyl-CoA → acetyl-CoA + docosanoyl-CoA + H+ + H2O2 + NADH  (peroxisome)
   Genes: ACAA1 and EHHADH and HSD17B4 and ACOX1
   Evidence: PMID 2117919

249. Fatty Acid Beta Oxidation (C22->C20), Peroxisomal (MAR05421)
   CoA + docosanoyl-CoA + H2O + NAD+ + O2 → acetyl-CoA + eicosanoyl-CoA + H+ + H2O2 + NADH  (peroxisome)
   Genes: ACAA1 and EHHADH and HSD17B4 and ACOX1
   Evidence: PMID 11124748

250. Heptadecanoate Transport into the Mitochondria (MAR01452), EC 1.1.1.88
   heptadecanoylcarnitine [cytosol] ⇌ heptadecanoylcarnitine [mitochondria]
   Genes: SLC25A20
   Evidence: PMID 14598172

251. Lecithin-Cholesterol Acyltransferase (MAR01475), EC 2.3.1.43
   cholesterol + PC-LD pool → cholesterol-ester pool + 2-lysolecithin pool  (extracellular)
   Genes: LCAT
   Evidence: PMID 11435418, 11966470 Closed in the default model.

252. Transport into the Mitochondria (Carnitine) (MAR01486), EC 4.4.1.5
   (6Z,9Z)-octadecadienoylcarnitine [cytosol] ⇌ (6Z,9Z)-octadecadienoylcarnitine [mitochondria]
   Genes: SLC25A20

253. Transport into the Mitochondria (Carnitine) (MAR01487)
   linoleic-carnitine [cytosol] ⇌ linoleic-carnitine [mitochondria]
   Genes: SLC25A20

254. Transport into the Mitochondria (Carnitine) (MAR01492)
   gamma-linolenoylcarnitine [cytosol] ⇌ gamma-linolenoylcarnitine [mitochondria]
   Genes: SLC25A20

255. Transport into the Cytosol from Peroxisome (Carnitine) (MAR01587)
   O-propanoylcarnitine [peroxisome] → O-propanoylcarnitine [cytosol]
   Evidence: PMID 7654220 Closed in the default model.

256. Transport into the Mitochondria from Cytosol (Carnitine) (MAR01588)
   O-propanoylcarnitine [cytosol] ⇌ O-propanoylcarnitine [mitochondria]
   Genes: SLC25A20
   Evidence: PMID 7654220

257. Pentadecanoate Transport into the Mitochondria (MAR01671), EC 4.2.1.17
   pentadecanoylcarnitine [cytosol] ⇌ pentadecanoylcarnitine [mitochondria]
   Genes: SLC25A20
   Evidence: PMID 14598172

258. Transport into the Mitochondria (Carnitine) (MAR01721), EC 2.4.99.7
   (6Z,9Z,12Z,15Z)-octadecatetraenoylcarnitine [cytosol] ⇌ (6Z,9Z,12Z,15Z)-octadecatetraenoylcarnitine [mitochondria]
   Genes: SLC25A20

259. Transport into the Mitochondria (Carnitine) (MAR01755)
   (9Z,12Z,15Z,18Z,21Z)-tetracosapentaenoylcarnitine [cytosol] ⇌ (9Z,12Z,15Z,18Z,21Z)-tetracosapentaenoylcarnitine [mitochondria]
   Genes: SLC25A20

260. Transport into the Mitochondria (Carnitine) (MAR01763), EC 3.6.1.15
   (6Z,9Z,12Z,15Z,18Z)-tetracosapentaenoylcarnitine [cytosol] ⇌ (6Z,9Z,12Z,15Z,18Z)-tetracosapentaenoylcarnitine [mitochondria]
   Genes: SLC25A20

261. Transport into the Mitochondria (Carnitine) (MAR01775)
   (9Z,12Z,15Z,18Z)-tetracosatetraenoylcarnitine [cytosol] ⇌ (9Z,12Z,15Z,18Z)-tetracosatetraenoylcarnitine [mitochondria]
   Genes: SLC25A20

262. Transport into the Mitochondria (Carnitine) (MAR01799), EC 1.11.1.7
   (5Z,8Z,11Z,14Z,17Z)-eicosapentaenoylcarnitine [cytosol] ⇌ (5Z,8Z,11Z,14Z,17Z)-eicosapentaenoylcarnitine [mitochondria]
   Genes: SLC25A20

263. Transport into the Mitochondria (Carnitine) (MAR01814), EC 2.7.1.28
   tetradecenoylcarnitine(5) [cytosol] ⇌ tetradecenoylcarnitine(5) [mitochondria]
   Genes: SLC25A20

264. Palmitoyl Coenzyme A:L-Carnitine O-Palmitoyltransferase (MAR02122), EC 2.3.1.21
   L-carnitine + linoleoyl-CoA → CoA + linoleic-carnitine  (peroxisome)
   Genes: CPT1A and CPT2
   Evidence: PMID 1735445, 1988962, 2355017, 6361812, 7892212

265. Long-Chain-Fatty-Acid---Coa Ligase (MAR02310), EC 6.2.1.3
   ATP + CoA + palmitolate → AMP + PPi + (2E)-hexadecenoyl-CoA  (endoplasmic reticulum)
   Genes: ACSL4 or ACSL3 or ACSBG2 or SLC27A2 or ACSL1 or ACSL6 or ACSL5
   Evidence: PMID 8584017

266. Long-Chain-Fatty-Acid---Coa Ligase (MAR02312), EC 6.2.1.3
   ATP + CoA + palmitolate → AMP + PPi + (2E)-hexadecenoyl-CoA  (cytosol)
   Genes: ACSL4 or ACSL3 or ACSBG2 or SLC27A2 or ACSL1 or ACSL6 or ACSL5
   Evidence: PMID 8584017

267. Long-Chain-Fatty-Acid---Coa Ligase (MAR02313), EC 6.2.1.3
   ATP + CoA + 8 H+ + stearidonic acid → AMP + PPi + stearoyl-CoA  (endoplasmic reticulum)
   Genes: ACSL4 or ACSL3 or ACSBG2 or SLC27A2 or ACSL1 or ACSL6 or ACSL5
   Evidence: PMID 8584017

268. Long-Chain-Fatty-Acid---Coa Ligase (MAR02314), EC 6.2.1.3
   ATP + CoA + linolenate → AMP + gamma-linolenoyl-CoA + PPi  (endoplasmic reticulum)
   Genes: ACSL4 or ACSL3 or ACSBG2 or SLC27A2 or ACSL1 or ACSL6 or ACSL5
   Evidence: PMID 8584017

269. Long-Chain-Acyl Coenzyme A Dehydrogenase (MAR02381), EC 2.3.1.86
   3-oxooleoyl-CoA + CoA → acetyl-CoA + palmitoleoyl-CoA  (mitochondria)
   Genes: (HADHB and ACAA2) or (ACAA1 and HADHB)

270. RE1516X (MAR02804), EC 1.3.99.13
   FAD + linoleoyl-CoA ⇌ FADH2 + trans,cis,cis-2,9,12-octadecatrienoyl-CoA  (peroxisome)
   Genes: ACOX3 or ACOX1
   Evidence: PMID 10407780, 11356167, 8973539

271. RE1517X (MAR02808), EC 1.3.99.13
   cis,cis-palmito-7,10-dienoyl-CoA + FAD ⇌ FADH2 + trans,cis,cis-2,7,10-hexadecatrienoyl-CoA  (peroxisome)
   Genes: ACOX3 or ACOX1
   Evidence: PMID 10407780, 11356167, 8973539

272. RE1518X (MAR02810), EC 1.3.99.13
   cis,cis-myristo-5,8-dienoyl-CoA + FAD ⇌ FADH2 + trans-2-cis,cis-5,8-tetradecatrienoyl-CoA  (peroxisome)
   Genes: ACOX3 or ACOX1
   Evidence: PMID 10407780, 11356167, 8973539

273. Long-Chain-Fatty-Acid- Coenzyme A Ligase (MAR03273), EC 6.2.1.3
   ATP + CoA + palmitolate → AMP + palmitoleoyl-CoA + PPi  (mitochondria)
   Genes: ACSL4 or ACSL3 or ACSL1 or ACSL6 or ACSL5
   Evidence: PMID 10479480, 9784915

274. RE2913X (MAR03276), EC 1.3.99.3
   FAD + palmitoleoyl-CoA ⇌ FADH2 + trans,cis-hexadeca-2,9-dienoyl-CoA  (peroxisome)
   Genes: ACOX3 or ACOX1
   Evidence: PMID 1047780, 11135616, 8973539

275. RE2914X (MAR03289), EC 1.3.99.3
   (7Z)-tetradecenoyl-CoA + FAD ⇌ FADH2 + trans,cis-myristo-2,7-dienoyl-CoA  (peroxisome)
   Genes: ACOX3 or ACOX1
   Evidence: PMID 1047780, 11135616, 8973539

276. Acyl Coenzyme A Oxidase (MAR03371), EC 1.3.3.6
   cis,cis-myristo-5,8-dienoyl-CoA + O2 → H2O2 + trans-2-cis,cis-5,8-tetradecatrienoyl-CoA  (mitochondria)
   Genes: ACOX1
   Evidence: PMID 10407780, 7775433

277. Dodecenoyl Coenzyme A Isomerase (MAR03374), EC 5.3.3.8
   trans-2-cis,cis-5,8-tetradecatrienoyl-CoA ⇌ (3E,5Z,8Z)-Tetradecatrienoyl Coenzyme A  (mitochondria)
   Genes: EHHADH or ECI1 or ECI2
   Evidence: PMID 10407780, 7775433

278. RE3000M (MAR03376), EC 2.3.1.16
   (3E,5Z,8Z)-Tetradecatrienoyl Coenzyme A ⇌ Trans-2-Cis,Cis-4,8-Tetradecatrienoyl Coenzyme A  (mitochondria)
   Genes: ECH1
   Evidence: PMID 10407780, 7775433

279. 2,4-Dienoyl Coenzyme A Reductase (NADPH) (MAR03377), EC 1.3.1.34
   H+ + NADPH + Trans-2-Cis,Cis-4,8-Tetradecatrienoyl Coenzyme A ⇌ NADP+ + Trans-3-Cis-8-Tetradecadienoyl Coenzyme A  (mitochondria)
   Genes: DECR1
   Evidence: PMID 10407780, 7775433

280. Dodecenoyl Coenzyme A Isomerase (MAR03378), EC 5.3.3.8
   Trans-2-Cis-8-Tetradecadienoyl Coenzyme A ⇌ Trans-3-Cis-8-Tetradecadienoyl Coenzyme A  (mitochondria)
   Genes: EHHADH or ECI1 or ECI2
   Evidence: PMID 10407780, 7775433

281. Enoyl Coenzyme A Hydratase (MAR03379), EC 4.2.1.17
   H2O + Trans-2-Cis-8-Tetradecadienoyl Coenzyme A ⇌ (3S)-3-Hydroxy-Cis-8-Tetradecenoyl Coenzyme A  (mitochondria)
   Genes: HADHA or EHHADH or ECHS1 or HADHB
   Evidence: PMID 10407780, 7775433

282. 3-Hydroxyacyl Coenzyme A Dehydrogenase (MAR03380), EC 1.1.1.35
   NAD+ + (3S)-3-Hydroxy-Cis-8-Tetradecenoyl Coenzyme A ⇌ H+ + NADH + 3-Oxo-Cis-8-Tetradecenoyl Coenzyme A  (mitochondria)
   Genes: HSD17B10 or EHHADH or HSD17B4 or HADH
   Evidence: PMID 10407780, 7775433

283. Phytanate- Coenzyme A Ligase (MAR03389), EC 6.2.1.24
   ATP + CoA + phytanic acid ⇌ AMP + PPi + 3(S)-Phytanoyl Coenzyme A  (peroxisome)
   Genes: SLC27A2
   Evidence: PMID 11356164

284. Phytanoyl Coenzyme A Dioxygenase (MAR03384), EC 1.14.11.18
   AKG + O2 + 3(S)-Phytanoyl Coenzyme A → CO2 + succinate + 3(S)-2-Hydroxyphytanoyl Coenzyme A  (peroxisome)
   Genes: PHYH
   Evidence: PMID 8954107

285. RE3072X (MAR03385), EC 1.2.1.3
   3(S)-2-Hydroxyphytanoyl Coenzyme A ⇌ 2(S)-pristanal + formyl-CoA  (peroxisome)
   Genes: HACL1
   Evidence: PMID 10468558

286. Long-Chain-Aldehyde Dehydrogenase (MAR03386), EC 1.2.1.48
   2(S)-pristanal + H2O + NAD+ ⇌ 2 H+ + NADH + pristanic acid  (peroxisome)
   Evidence: PMID 11356164, 9662422

287. Long-Chain-Fatty-Acid- Coenzyme A Ligase (MAR03387), EC 6.2.1.3
   ATP + CoA + pristanic acid ⇌ (2S)-pristanoyl-CoA + AMP + PPi  (peroxisome)
   Genes: ACSL4 or ACSL3 or SLC27A2 or ACSL1 or ACSL6 or ACSL5
   Evidence: PMID 11060359, 11356164

288. Fatty Acid Activation (C15), Peroxisomal (MAR05183)
   ATP + CoA + pristanic acid → AMP + PPi + Pristanoyl Coenzyme A  (peroxisome)
   Genes: SLC27A2
   Evidence: PMID 11591435, 10198260

289. Peroxisomal Lumped Long Chain Fatty Acid Oxidation (MAR01600), EC 3.1.4.17
   3 CoA + 3 H2O + 3 NAD+ + 2 O2 + Pristanoyl Coenzyme A → acetyl-CoA + 5 H+ + 2 H2O2 + 3 NADH + 2 propanoyl-CoA + 4,8-Dimethylnonanoyl Coenzyme A  (peroxisome)
   Genes: ACAA1 and ACOX3 and EHHADH and HSD17B4
   Evidence: PMID 11591435, 12814641, 15599942, 1679347, 7487879, 8188243

290. Carnitine Dimethyl Nonanoyl Transferase, Revsible, Peroxisomal (MAR00139), EC 2.3.1.7
   L-carnitine + 4,8-Dimethylnonanoyl Coenzyme A ⇌ CoA + 4,8-dimethylnonanoylcarnitine  (peroxisome)
   Genes: CROT or CRAT
   Evidence: PMID 15464416, 7829107

291. Peroxisomal Acyl Coenzyme A Thioesterase (MAR01674)
   H2O + Pristanoyl Coenzyme A → CoA + H+ + pristanic acid  (peroxisome)
   Genes: ACOT2
   Evidence: PMID 10944470

292. Fatty Acid Beta Oxidation (C15Br->C13Br), Peroxisomal (MAR05184)
   CoA + H2O + NAD+ + O2 + Pristanoyl Coenzyme A → 4,8,12-trimethyltridecanoyl-CoA + H+ + H2O2 + NADH + propanoyl-CoA  (peroxisome)
   Genes: ACAA1 and ACOX3 and EHHADH and HSD17B4
   Evidence: PMID 11591435

293. Fatty Acid Beta Oxidation (C13Br->C11Br), Peroxisomal (MAR05108)
   4,8,12-trimethyltridecanoyl-CoA + CoA + H2O + NAD+ + O2 → acetyl-CoA + H+ + H2O2 + NADH + 2,6,10-Trimethyl Undecanoyl Coenzyme A  (peroxisome)
   Genes: ACAA1 and ACOX3 and EHHADH and HSD17B4
   Evidence: PMID 11591435

294. Fatty Acid Beta Oxidation (C11Br->C9Br), Peroxisomal (MAR05028)
   CoA + H2O + NAD+ + O2 + 2,6,10-Trimethyl Undecanoyl Coenzyme A → H+ + H2O2 + NADH + propanoyl-CoA + 4,8-Dimethylnonanoyl Coenzyme A  (peroxisome)
   Genes: ACAA1 and ACOX3 and EHHADH and HSD17B4
   Evidence: PMID 11591435

295. RE3110R (MAR03399), EC 3.3.2.9
   (6Z,9Z,12Z,15Z)-octadecatetraenoyl-CoA + H+ + malonyl-CoA → CO2 + CoA + 3-keto-eicosa-8,11,14,17-all-cis-tetraenoyl-CoA  (endoplasmic reticulum)
   Genes: ELOVL5 or ELOVL1 or ELOVL6 or ELOVL2
   Evidence: PMID 10970790

296. RE3112R (MAR03401), EC 3.1.3.59
   H+ + NADPH + 3-keto-eicosa-8,11,14,17-all-cis-tetraenoyl-CoA ⇌ NADP+ + 3(S)-hydroxy-all-cis-8,11,14,17-eicosatetraenoyl-CoA  (endoplasmic reticulum)
   Genes: ELOVL1
   Evidence: PMID 10970790

297. RE3113R (MAR03402)
   3(S)-hydroxy-all-cis-8,11,14,17-eicosatetraenoyl-CoA ⇌ H2O + eicosa-(2E,8Z,11Z,14Z,17Z)-pentaenoyl-CoA  (endoplasmic reticulum)
   Genes: ELOVL1
   Evidence: PMID 10970790

298. RE3106R (MAR03395)
   H+ + NADPH + eicosa-(2E,8Z,11Z,14Z,17Z)-pentaenoyl-CoA ⇌ (8Z,11Z,14Z,17Z)-eicosatetraenoyl-CoA + NADP+  (endoplasmic reticulum)
   Genes: ELOVL1
   Evidence: PMID 10970790

299. RE3170R (MAR03500)
   (8Z,11Z,14Z,17Z)-eicosatetraenoyl-CoA + H+ + malonyl-CoA → CO2 + CoA + 3-oxo-docosa-10,13,16,19-all-cis-tetraenoyl-CoA  (endoplasmic reticulum)
   Genes: ELOVL5 or ELOVL1 or ELOVL6 or ELOVL2
   Evidence: PMID 10970790

300. RE3171R (MAR03502), EC 6.2.1.3
   H+ + NADPH + 3-oxo-docosa-10,13,16,19-all-cis-tetraenoyl-CoA ⇌ NADP+ + 3(S)-hydroxy-docosa-10,13,16,19-all-cis-tetraenoyl-CoA  (endoplasmic reticulum)
   Genes: ELOVL1
   Evidence: PMID 10970790

301. RE3172R (MAR03504)
   3(S)-hydroxy-docosa-10,13,16,19-all-cis-tetraenoyl-CoA ⇌ H2O + trans,cis,cis,cis,cis-2,10,13,16,19-docosapentaenoyl-CoA  (endoplasmic reticulum)
   Genes: ELOVL1
   Evidence: PMID 10970790

302. RE3169R (MAR03499), EC 1.1.1.35
   H+ + NADPH + trans,cis,cis,cis,cis-2,10,13,16,19-docosapentaenoyl-CoA ⇌ 10,13,16,19-docosatetraenoyl-CoA + NADP+  (endoplasmic reticulum)
   Genes: ELOVL1
   Evidence: PMID 10970790

303. RE3174R (MAR03516)
   10,13,16,19-docosatetraenoyl-CoA + H+ + malonyl-CoA → CO2 + CoA + 3-oxo-tetracosa-12,15,18,21-all-cis-tetraenoyl-CoA  (endoplasmic reticulum)
   Genes: ELOVL5 or ELOVL1 or ELOVL6 or ELOVL2
   Evidence: PMID 10970790

304. RE3175R (MAR03518)
   H+ + NADPH + 3-oxo-tetracosa-12,15,18,21-all-cis-tetraenoyl-CoA ⇌ NADP+ + 3(S)-hydroxy-tetracosa-12,15,18,21-all-cis-tetraenoyl-CoA  (endoplasmic reticulum)
   Genes: ELOVL1
   Evidence: PMID 10970790

305. RE3176R (MAR03535)
   3(S)-hydroxy-tetracosa-12,15,18,21-all-cis-tetraenoyl-CoA ⇌ H2O + trans,cis,cis,cis,cis-2,12,15,18,21-tetracosapentaenoyl-CoA  (endoplasmic reticulum)
   Genes: ELOVL1
   Evidence: PMID 10970790